Exchange and demand reactions in Anaerostipes hadrus
Subsystem of 245018.3 (emmamglass/ProbioticsAndWomensHealth), a genome-scale metabolic model of Anaerostipes hadrus. It holds 48 reactions.

Boundary reactions, extracellular, both ways: Folate; Co2+; PAN; L-Proline; Riboflavin; L-Tyrosine; Pyridoxol; L-Phenylalanine; Phosphate; Sulfate; Nitrate; L-Leucine; Thiamin; Ca2+; L-Methionine; Inosine; L-Histidine; Fe2+; Nicotinamide; Mg; Deoxyuridine; Na+; L-Valine; L-Tryptophan; Cl-; K+; BIOT; Trithionate; Thyminose; Mn2+; H2O; H+; Ubiquinol-8; Nitrite; L-Alanine; L-Arginine; L-Asparagine; L-Aspartate; L-Cysteine; L-Glutamine; L-Glutamate; Glycine; L-Isoleucine; L-Lysine; L-Serine; L-Threonine; D-Glucose.

Boundary reactions, cytosol, leaves the system: Biomass.